Cysteine Metabolism in Staphylococcus lugdunensis HKU09 01
Subsystem of EMBL GEMs Staphylococcus lugdunensis HKU09 01, a genome-scale metabolic model of Staphylococcus lugdunensis HKU09 01. It holds 9 reactions and 14 genes.
The model file names no subsystems; reactions are grouped by the subsystem or pathway that their identifiers have in BiGG, VMH, KEGG or MetaCyc, so a group may be only a fragment of its pathway.

1. Alanyl aminopeptidase (cys-gly) (AMPTASECG), EC 3.4.13.18
   Cys-Gly + H2O → L-Cysteine + Glycine  (cytosol)
   Genes: WP_002458941.1 or WP_002478148.1 or WP_002478454.1

2. Cysteine desulfurase (CYSDSF)
   L-Cysteine → L-Alanine + Sulfur  (cytosol)
   Genes: WP_002458941.1

3. Sulfate adenyltransferase (SADT2), EC 2.7.7.4
   ATP + GTP + H2O + Sulfate → Adenosine 5'-phosphosulfate + GDP + Phosphate + Diphosphate  (cytosol)
   Genes: tuf

4. Adenylyl-sulfate kinase (ADSK), EC 2.7.1.25
   Adenosine 5'-phosphosulfate + ATP → ADP + H+ + 3'-Phosphoadenylyl sulfate  (cytosol)
   Genes: WP_002478499.1 or WP_002478535.1

5. Phosphoadenylyl-sulfate reductase (thioredoxin) (PAPSR), EC 1.8.4.8
   3'-Phosphoadenylyl sulfate + Reduced thioredoxin → 2 H+ + Adenosine 3',5'-bisphosphate + Sulfite + Oxidized thioredoxin  (cytosol)
   Genes: trxA or WP_002478529.1

6. 3',5'-bisphosphate nucleotidase (BPNT), EC 3.1.3.7
   H2O + Adenosine 3',5'-bisphosphate → AMP + Phosphate  (cytosol)

7. Sulfite reductase  NADPH2 (SULR), EC 1.8.1.2
   5 H+ + 3 NADPH + Sulfite → 3 H2O + Hydrogen sulfide + 3 NADP+  (cytosol)
   Genes: WP_012990698.1

8. Cysteine synthase (CYSS), EC 2.5.1.65
   O-Acetyl-L-serine + Hydrogen sulfide → Acetate + L-Cysteine + H+  (cytosol)
   Genes: WP_002478657.1 or cysK or WP_012991034.1

9. Serine O-acetyltransferase (SERAT), EC 2.3.1.30
   Acetyl-CoA + L-Serine ⇌ O-Acetyl-L-serine + CoA  (cytosol)
   Genes: AL499_RS03765 or WP_002459950.1